Inositol phosphate metabolism in an organism or community that the file does not name
Subsystem of GCF_042849295.1 (pascalaldo/bigg_models_data), a genome-scale metabolic model of an organism or community that the file does not name. It holds 3 reactions and 1 gene.
The model file names no subsystems; reactions are grouped by the subsystem or pathway that their identifiers have in BiGG, VMH, KEGG or MetaCyc, so a group may be only a fragment of its pathway.

1. Myo Inositol 1 phosphate synthase, EC 5.5.1.4
   D-Glucose 6-phosphate → 1D-myo-Inositol 1-phosphate  (cytosol)

2. 1D-myo-inositol-3-phosphate lyase (isomerizing), EC 5.5.1.4
   D-Glucose 6-phosphate ⇌ 1D-myo-Inositol 3-phosphate  (cytosol)

3. 1D-myo-Inositol 3-phosphate phosphohydrolase, EC 3.1.3.25
   H2O + 1D-myo-Inositol 3-phosphate → Myo-Inositol + Phosphate  (cytosol)
   Genes: CLOINNGCF_042849295_20105